GCA_000024945.1 (dienerlab/2026_strain_course): succinate to chytochrome c oxidase via cytochrome c6
Organism: an organism or community that the file does not name
7 reactions and 1 gene.

1. fumarate reductase (rxn08527_c0), EC 1.3.5.1
   Fumarate + Menaquinol 8 => Succinate + Menaquinone 8  (cytosol)
   Genes: CP001820_1_1707

2. fumarate reductase complex (i.e. FRD, involved in anaerobic respiration, repressed in aerobic respiration) (rxn09272_c0), EC 1.3.5.1
   Succinate + Ubiquinone-8 => Fumarate + Ubiquinol-8  (cytosol)
   Genes: CP001820_1_1707

3. fumarate reductase (rxn08528_c0), EC 1.3.5.1
   Fumarate + 2-Demethylmenaquinol 8 => Succinate + 2-Demethylmenaquinone 8  (cytosol)
   Genes: CP001820_1_1707

4. Succinic dehydrogenase (rxn09417_c0), EC 1.3.5.1
   Succinate + Ubiquinone-6 => Fumarate + Ubiquinol-6  (cytosol)
   Genes: CP001820_1_1707

5. fumarate reductase (rxn10619_c0), EC 1.3.5.1
   Fumarate + Menaquinol6 => Succinate + Menaquinone6  (cytosol)
   Genes: CP001820_1_1707

6. succinate dehydrogenase (menaquinol 7:0 proton) (rxn13706_c0), EC 1.3.5.1
   Fumarate [cytosol] + mql7 [extracellular space] <=> Succinate [cytosol] + Menaquinone 7 [extracellular space]
   Genes: CP001820_1_1707

7. succinate dehydrogenase (methylmenaquinol 7: 0proton) (rxn13707_c0), EC 1.3.5.1
   Fumarate [cytosol] + methymenaquinol 7 [extracellular space] => Succinate [cytosol] + methylmenaquinone 7 [extracellular space]
   Genes: CP001820_1_1707